BiGGr 562_61628: Reactions with no subsystem (part 1 of 4)
Organism: Escherichia coli (genome 562.61628)
580 reactions and 262 genes.

- ADP alpha-D-glucoside(2-) -> ADP(3-) + Glycogen + hydron in the cytosol. Glycogen synthase (ADPGlc), encoded by BDJGFDGB_00936.
- Glycogen + phosphate -> D-glucopyranose 1-phosphate(2-) in the cytosol. Glycogen phosphorylase, encoded by BDJGFDGB_00935 or BDJGFDGB_00921.
- Maltoheptaose + phosphate <-> D-glucopyranose 1-phosphate(2-) + Maltohexaose in the cytosol. Maltodextrin phosphorylase (maltoheptaose), encoded by BDJGFDGB_00921.
- Maltohexaose + phosphate <-> D-glucopyranose 1-phosphate(2-) + Maltopentaose in the cytosol. Maltodextrin phosphorylase (maltohexaose), encoded by BDJGFDGB_00921.
- H2O + Maltopentaose -> D-glucopyranose + Maltotetraose in the cytosol. Maltodextrin glucosidase (maltopentaose), encoded by BDJGFDGB_02550.
- H2O + Maltotetraose -> D-glucopyranose + Maltotriose in the cytosol. Maltodextrin glucosidase (maltotetraose), encoded by BDJGFDGB_02550.
- H2O + Maltotriose -> D-glucopyranose + maltose in the cytosol. Maltodextrin glucosidase (maltotriose), encoded by BDJGFDGB_02550.
- maltose + Maltopentaose -> D-glucopyranose + Maltohexaose in the cytosol. Amylomaltase (maltopentaose), encoded by BDJGFDGB_00919.
- H2O + Maltohexaose -> D-glucopyranose + Maltopentaose in the cytosol. Maltodextrin glucosidase (maltohexaose), encoded by BDJGFDGB_02550.
- Maltopentaose + phosphate <-> D-glucopyranose 1-phosphate(2-) + Maltotetraose in the cytosol. Maltodextrin phosphorylase (maltopentaose), encoded by BDJGFDGB_00921.
- maltose + Maltotetraose -> D-glucopyranose + Maltopentaose in the cytosol. Amylomaltase (maltotetraose), encoded by BDJGFDGB_00919.
- maltose + Maltohexaose -> D-glucopyranose + Maltoheptaose in the cytosol. Amylomaltase (maltohexaose), encoded by BDJGFDGB_00919.
- H2O + Maltoheptaose -> D-glucopyranose + Maltohexaose in the cytosol. Maltodextrin glucosidase (maltoheptaose), encoded by BDJGFDGB_02550.
- maltose + Maltotriose -> D-glucopyranose + Maltotetraose in the cytosol. Amylomaltase (maltotriose), encoded by BDJGFDGB_00919.
- Glycogen -> Branching glycogen in the cytosol. 1,4-alpha-glucan branching enzyme (glycogen -> bglycogen), encoded by BDJGFDGB_00940.
- Branching glycogen + phosphate -> D-glucopyranose 1-phosphate(2-) in the cytosol. Glycogen phosphorylase, encoded by BDJGFDGB_00921 or BDJGFDGB_00935.
- Branching glycogen -> Glycogen in the cytosol. 1,4-alpha-glucan branching enzyme (glycogen -> bglycogen), encoded by BDJGFDGB_00939.
- 0.000223 (6R)-10-formyltetrahydrofolate(2-) [cytosol] + 0.000223 2-demethylmenaquinol-8 [cytosol] + 2.5e-05 di-mu-sulfido-diiron(2+) [cytosol] + 0.000248 tetra-mu3-sulfido-tetrairon(2+) [cytosol] + 0.000223 5-Methyltetrahydrofolate [cytosol] + 0.000279 acetyl-CoA(4-) [cytosol] + 0.000223 cobamamide [cytosol] + 0.499149 L-alanine [cytosol] + 0.000223 (S)-S-adenosyl-L-methionine [cytosol] + 0.28742 L-argininium(1+) [cytosol] + 0.234232 L-asparagine [cytosol] + 0.234232 L-aspartate(1-) [cytosol] + 75.5522 ATP(4-) [cytosol] + 2e-06 biotinate [cytosol] + 0.004952 calcium(2+) [cytosol] + 0.000223 chorismate(2-) [cytosol] + 0.004952 chloride [cytosol] + 0.002944 Cardiolipin (tetrahexadecanoyl, n-C16:0) [periplasm] + 0.00229 Cardiolipin (tetrahexadec-9-enoyl, n-C16:1) [periplasm] + 0.00118 Cardiolipin (tetraoctadec-11-enoyl, n-C18:1) [periplasm] + 0.000168 coenzyme A(4-) [cytosol] + 2.4e-05 cobalt(2+) [cytosol] + 0.008151 Core oligosaccharide lipid A [extracellular space] + 0.129799 CTP(4-) [cytosol] + 0.000674 copper(2+) [cytosol] + 0.088988 L-cysteine zwitterion [cytosol] + 0.024805 dATP(4-) [cytosol] + 0.025612 dCTP(4-) [cytosol] + 0.025612 dGTP(4-) [cytosol] + 0.024805 dTTP(4-) [cytosol] + 0.000223 enterobactin [cytosol] + 0.000223 FAD [cytosol] + 0.006388 iron(2+) [cytosol] + 0.007428 iron(3+) [cytosol] + 0.255712 L-glutamine [cytosol] + 0.255712 L-glutamate(1-) [cytosol] + 0.595297 glycine [cytosol] + 0.154187 Glycogen [cytosol] + 0.000223 glutathionate(1-) [cytosol] + 0.209121 GTP(4-) [cytosol] + 70.0288 H2O [cytosol] + 0.000223 ferroheme o(2-) [cytosol] + 0.092056 L-histidine zwitterion [cytosol] + 0.282306 L-isoleucine zwitterion [cytosol] + 0.18569 potassium(1+) [cytosol] + 0.437778 L-leucine zwitterion [cytosol] + 3e-06 Lipoate (protein bound) [cytosol] + 0.333448 L-lysinium(1+) [cytosol] + 3.1e-05 malonyl-CoA(5-) [cytosol] + 0.149336 L-methionine [cytosol] + 0.008253 magnesium(2+) [cytosol] + 0.000223 (6R)-5,10-methylenetetrahydrofolate(2-) [cytosol] + 0.000658 manganese(2+) [cytosol] + 7e-06 molybdate [cytosol] + 7e-06 Molybdopterin cytosine dinucleotide [cytosol] + 7e-06 Molybdopterin guanine dinucleotide [cytosol] + 0.000223 menaquinol-8 [cytosol] + 0.001345 Two linked disacharide tripeptide murein units (uncrosslinked, middle of chain) [periplasm] + 0.000605 Two disacharide linked murein units, tripeptide crosslinked tetrapeptide (A2pm->D-ala) (middle of chain) [periplasm] + 0.005381 Two linked disacharide tetrapeptide murein units (uncrosslinked, middle of chain) [periplasm] + 0.005448 Two disacharide linked murein units, tetrapeptide corsslinked tetrapeptide (A2pm->D-ala) (middle of chain) [periplasm] + 0.000673 Three disacharide linked murein units (tetrapeptide crosslinked tetrapeptide (A2pm->D-ala) & tetrapeptide corsslinked tetrapeptide (A2pm->D-ala)) (middle of chain) [periplasm] + 0.001787 NAD(1-) [cytosol] + 4.5e-05 NADH(2-) [cytosol] + 0.000112 NADP(3-) [cytosol] + 0.000335 NADPH(4-) [cytosol] + 0.012379 ammonium [cytosol] + 0.000307 nickel(2+) [cytosol] + 0.044164 1,2-dihexadecanoyl-sn-glycero-3-phosphoethanolamine zwitterion [periplasm] + 0.03435 Phosphatidylethanolamine (dihexadec-9enoyl, n-C16:1) [periplasm] + 0.017704 Phosphatidylethanolamine (dioctadec-11-enoyl, n-C18:1) [periplasm] + 0.010599 Phosphatidylglycerol (dihexadecanoyl, n-C16:0) [periplasm] + 0.008244 Phosphatidylglycerol (dihexadec-9-enoyl, n-C16:1) [periplasm] + 0.004249 Phosphatidylglycerol (dioctadec-11-enoyl, n-C18:1) [periplasm] + 0.180021 L-phenylalanine zwitterion [cytosol] + 0.000223 ferroheme b(2-) [cytosol] + 0.214798 L-proline [cytosol] + 0.03327 1,4-butanediammonium [cytosol] + 0.000223 pyridoxal 5'-phosphate(2-) [cytosol] + 0.000223 ubiquinol-8 [cytosol] + 0.000223 riboflavin [cytosol] + 0.209684 L-serine [cytosol] + 0.000223 siroheme(8-) [cytosol] + 0.004126 sulfate [cytosol] + 0.006744 spermidine(3+) [cytosol] + 9.8e-05 succinyl-CoA(5-) [cytosol] + 0.000223 (6S)-5,6,7,8-tetrahydrofolate(2-) [cytosol] + 0.000223 thiamine(1+) diphosphate(3-) [cytosol] + 0.246506 L-threonine zwitterion [cytosol] + 0.055234 L-tryptophan zwitterion [cytosol] + 0.133993 L-tyrosine [cytosol] + 5.5e-05 ditrans,polycis-undecaprenyl diphosphate(3-) [cytosol] + 0.140101 UTP(4-) [cytosol] + 0.411184 L-valine zwitterion [cytosol] + 0.000324 zinc(2+) [cytosol] -> 75.3772 ADP(3-) [cytosol] + 75.3772 hydron [cytosol] + 75.3732 phosphate [cytosol] + 0.749831 diphosphate(3-) [cytosol]. Biomass reaction, no gene assigned.
- ADP(3-) + Reduced thioredoxin -> dADP(3-) + H2O + Oxidized thioredoxin in the cytosol. Ribonucleoside-diphosphate reductase (ADP), encoded by (BDJGFDGB_05137 and BDJGFDGB_04769 and BDJGFDGB_04770) or (BDJGFDGB_01354 and BDJGFDGB_04769 and BDJGFDGB_04770).
- hydron + NADPH(4-) + Oxidized thioredoxin -> NADP(3-) + Reduced thioredoxin in the cytosol. Thioredoxin reductase (NADPH), encoded by (BDJGFDGB_03088 and BDJGFDGB_01354) or (BDJGFDGB_05137 and BDJGFDGB_03088).
- CDP(3-) + Reduced thioredoxin -> dCDP(3-) + H2O + Oxidized thioredoxin in the cytosol. Ribonucleoside-diphosphate reductase (CDP), encoded by (BDJGFDGB_01354 and BDJGFDGB_04769 and BDJGFDGB_04770) or (BDJGFDGB_05137 and BDJGFDGB_04769 and BDJGFDGB_04770).
- Reduced thioredoxin + UDP(3-) -> dUDP(3-) + H2O + Oxidized thioredoxin in the cytosol. Ribonucleoside-diphosphate reductase (UDP), encoded by (BDJGFDGB_01354 and BDJGFDGB_04769 and BDJGFDGB_04770) or (BDJGFDGB_04769 and BDJGFDGB_04770 and BDJGFDGB_05137).
- 3'-phosphonato-5'-adenylyl sulfate(4-) + Reduced thioredoxin -> 2 hydron + adenosine 3',5'-bismonophosphate(4-) + sulfite + Oxidized thioredoxin in the cytosol. Phosphoadenylyl-sulfate reductase (thioredoxin), encoded by (BDJGFDGB_05137 and BDJGFDGB_00174) or (BDJGFDGB_01354 and BDJGFDGB_00174).
- ATP(4-) + FMN + hydron -> FAD + diphosphate(3-) in the cytosol. FMN adenylyltransferase, encoded by BDJGFDGB_02089.
- L-Glutamyl-tRNA(Glu) + hydron + NADPH(4-) -> (S)-4-amino-5-oxopentanoic acid + NADP(3-) + TRNA (Glu) in the cytosol. Glutamyl-tRNA reductase, encoded by BDJGFDGB_03399.
- ATP(4-) + L-glutamate(1-) + TRNA (Glu) -> adenosine 5'-monophosphate(2-) + L-Glutamyl-tRNA(Glu) + diphosphate(3-) in the cytosol. Glutamyl-tRNA synthetase, encoded by BDJGFDGB_04939.
- L-glutamate(1-) + H2O + NADP(3-) <-> 2-oxoglutarate(2-) + hydron + NADPH(4-) + ammonium in the cytosol. glutamate dehydrogenase (NADP), encoded by BDJGFDGB_04131 or (BDJGFDGB_00713 and BDJGFDGB_00712). Rhea 11612.
- Acetyl-ACP + hydron + Malonyl-[acyl-carrier protein] -> Acyl carrier protein + Acetoacetyl-ACP + CO2 in the cytosol. Beta-ketoacyl-ACP synthase, encoded by BDJGFDGB_04860 or BDJGFDGB_03297.
- Acyl carrier protein + ATP(4-) + tetradecanoate -> adenosine 5'-monophosphate(2-) + Myristoyl-ACP (n-C14:0ACP) + diphosphate(3-) in the cytosol. Acyl-[acyl-carrier-protein] synthetase (n-C14:0), encoded by BDJGFDGB_03296 and BDJGFDGB_00257.
- KDO(2)-lipid IV(A) with laurate + Myristoyl-ACP (n-C14:0ACP) -> Acyl carrier protein + (Kdo)2-lipid A(6-) (E. coli) in the cytosol. Endotoxin Synthesis (myristoyl transferase), encoded by BDJGFDGB_04236.
- Acyl carrier protein + malonyl-CoA(5-) <-> coenzyme A(4-) + Malonyl-[acyl-carrier protein] in the cytosol. Malonyl-CoA-ACP transacylase, encoded by BDJGFDGB_03296 and BDJGFDGB_03294.
- hydron + Malonyl-[acyl-carrier protein] -> Acetyl-ACP + CO2 in the cytosol. Malonyl-ACP decarboxylase, encoded by BDJGFDGB_04860.
- Acyl carrier protein + acetyl-CoA(4-) <-> Acetyl-ACP + coenzyme A(4-) in the cytosol. Acetyl-CoA ACP transacylase, encoded by BDJGFDGB_03296 and BDJGFDGB_03293.
- Apoprotein + coenzyme A(4-) -> Acyl carrier protein + hydron + adenosine 3',5'-bismonophosphate(4-) in the cytosol. Acyl-carrier protein synthase, encoded by BDJGFDGB_05114 or BDJGFDGB_00984.
- Acyl carrier protein + ATP(4-) + myristoleate -> adenosine 5'-monophosphate(2-) + diphosphate(3-) + Cis-tetradec-7-enoyl-[acyl-carrier protein] (n-C14:1) in the cytosol. Acyl-[acyl-carrier-protein] synthetase  (n-C14:1), encoded by BDJGFDGB_03296 and BDJGFDGB_00257.
- hydron + Malonyl-[acyl-carrier protein] + Cis-tetradec-7-enoyl-[acyl-carrier protein] (n-C14:1) -> 3-oxo-cis-palm-9-eoyl-[acyl-carrier protein] + Acyl carrier protein + CO2 in the cytosol. 3-oxoacyl-[acyl-carrier-protein] synthase (n-C16:1), encoded by BDJGFDGB_04860.
- 3-oxo-cis-palm-9-eoyl-[acyl-carrier protein] + hydron + NADPH(4-) -> (R)-3-hydroxy-cis-palm-9-eoyl-[acyl-carrier protein] + NADP(3-) in the cytosol. 3-oxoacyl-[acyl-carrier-protein] reductase (n-C16:1), encoded by BDJGFDGB_03295.
- (R)-3-hydroxy-cis-palm-9-eoyl-[acyl-carrier protein] -> H2O + Trans-3-cis-9-palmitoleoyl-[acyl-carrier protein] in the cytosol. 3-hydroxyacyl-[acyl-carrier-protein] dehydratase (n-C16:1), encoded by BDJGFDGB_03151 or BDJGFDGB_02259.
- hydron + NADH(2-) + Trans-3-cis-9-palmitoleoyl-[acyl-carrier protein] -> Cis-hexadec-9-enoyl-[acyl-carrier protein] (n-C16:1) + NAD(1-) in the cytosol. Enoyl-[acyl-carrier-protein] reductase (NADH) (n-C16:1), encoded by BDJGFDGB_03489.
- Cis-hexadec-9-enoyl-[acyl-carrier protein] (n-C16:1) + (KDO)2-lipid IVA(6-) -> Acyl carrier protein + KDO(2)-lipid IV(A) with palmitoleoyl in the cytosol. Endotoxin Synthesis (palmitoleoyl ACP), encoded by BDJGFDGB_04915.
- Acyl carrier protein + ATP(4-) + hexadecanoate -> adenosine 5'-monophosphate(2-) + Palmitoyl-ACP (n-C16:0ACP) + diphosphate(3-) in the cytosol. Acyl-[acyl-carrier-protein] synthetase  (n-C16:0), encoded by BDJGFDGB_03296 and BDJGFDGB_00257.
- sn-glycerol 3-phosphate(2-) + Palmitoyl-ACP (n-C16:0ACP) -> 1-palmitoyl-sn-glycerol 3-phosphate(2-) + Acyl carrier protein in the cytosol. Glycerol-3-phosphate acyltransferase (C16:0), encoded by BDJGFDGB_03296 and BDJGFDGB_01666.
- 1-palmitoyl-sn-glycerol 3-phosphate(2-) + Palmitoyl-ACP (n-C16:0ACP) -> Acyl carrier protein + 1,2-dihexadecanoyl-sn-glycerol-3-phosphate(2-) in the cytosol. 1-hexadecanoyl-sn-glycerol 3-phosphate O-acyltransferase (n-C16:0), encoded by BDJGFDGB_00489.
- Acyl carrier protein + ATP(4-) + palmitoleate -> adenosine 5'-monophosphate(2-) + Cis-hexadec-9-enoyl-[acyl-carrier protein] (n-C16:1) + diphosphate(3-) in the cytosol. Acyl-[acyl-carrier-protein] synthetase  (n-C16:1), encoded by BDJGFDGB_00257 and BDJGFDGB_03296.
- hydron + Cis-hexadec-9-enoyl-[acyl-carrier protein] (n-C16:1) + Malonyl-[acyl-carrier protein] -> 3-oxo-cis-vacc-11-enoyl-[acyl-carrier protein] + Acyl carrier protein + CO2 in the cytosol. 3-oxoacyl-[acyl-carrier-protein] synthase (n-C18:1), encoded by BDJGFDGB_03297.
- 3-oxo-cis-vacc-11-enoyl-[acyl-carrier protein] + hydron + NADPH(4-) -> (R)-3-hydroxy-cis-vacc-11-enoyl-[acyl-carrier protein] + NADP(3-) in the cytosol. 3-oxoacyl-[acyl-carrier-protein] reductase (n-C18:1), encoded by BDJGFDGB_03295.
- (R)-3-hydroxy-cis-vacc-11-enoyl-[acyl-carrier protein] -> H2O + Trans-3-cis-11-vacceoyl-[acyl-carrier protein] in the cytosol. 3-hydroxyacyl-[acyl-carrier-protein] dehydratase (n-C18:1), encoded by BDJGFDGB_03151 or BDJGFDGB_02259.
- hydron + NADH(2-) + Trans-3-cis-11-vacceoyl-[acyl-carrier protein] -> NAD(1-) + Cis-octadec-11-enoyl-[acyl-carrier protein] (n-C18:1) in the cytosol. Enoyl-[acyl-carrier-protein] reductase (NADH) (n-C18:1), encoded by BDJGFDGB_03489.
- sn-glycerol 3-phosphate(2-) + Cis-octadec-11-enoyl-[acyl-carrier protein] (n-C18:1) -> 1-octadec-11-enoyl-sn-glycerol 3-phosphate + Acyl carrier protein in the cytosol. Glycerol-3-phosphate acyltransferase (C18:1), encoded by BDJGFDGB_03296 and BDJGFDGB_01666.
- 1-octadec-11-enoyl-sn-glycerol 3-phosphate + Cis-octadec-11-enoyl-[acyl-carrier protein] (n-C18:1) -> Acyl carrier protein + 1,2-dioctadec-11-enoyl-sn-glycerol 3-phosphate in the cytosol. 1-octadec-7-enoyl-sn-glycerol 3-phosphate O-acyltransferase (n-C18:1), encoded by BDJGFDGB_00489.
- (R)-3-Hydroxytetradecanoyl-[acyl-carrier protein] + UDP-N-acetyl-alpha-D-glucosamine(2-) <-> Acyl carrier protein + UDP-3-O-[(3R)-3-hydroxytetradecanoyl]-N-acetylglucosamine(2-) in the cytosol. UDP-N-acetylglucosamine acyltransferase, encoded by BDJGFDGB_03296 and BDJGFDGB_02260.
- Acyl carrier protein + ATP(4-) + oleate -> adenosine 5'-monophosphate(2-) + Cis-octadec-11-enoyl-[acyl-carrier protein] (n-C18:1) + diphosphate(3-) in the cytosol. Acyl-[acyl-carrier-protein] synthetase  (n-C18:1), encoded by BDJGFDGB_03296 and BDJGFDGB_00257.
- hydron + Cis-octadec-11-enoyl-[acyl-carrier protein] (n-C18:1) + phosphate -> Acyl carrier protein + Octadecanoyl-phosphate (n-C18:1) in the cytosol. Acyl-(acyl carrier protein):phosphate acyltransferase (C18:1), encoded by BDJGFDGB_03296 and BDJGFDGB_03292.
- Acyl carrier protein + ATP(4-) + decanoate -> adenosine 5'-monophosphate(2-) + Decanoyl-ACP (n-C10:0ACP) + diphosphate(3-) in the cytosol. Acyl-[acyl-carrier-protein] synthetase  (n-C10:0), encoded by BDJGFDGB_03296 and BDJGFDGB_00257.
- Decanoyl-ACP (n-C10:0ACP) + hydron + Malonyl-[acyl-carrier protein] -> 3-Oxododecanoyl-[acyl-carrier protein] + Acyl carrier protein + CO2 in the cytosol. 3-oxoacyl-[acyl-carrier-protein] synthase (n-C12:0), encoded by BDJGFDGB_03297 or BDJGFDGB_04860.
- 3-Oxododecanoyl-[acyl-carrier protein] + hydron + NADPH(4-) <-> (R)-3-Hydroxydodecanoyl-[acyl-carrier protein] + NADP(3-) in the cytosol. 3-oxoacyl-[acyl-carrier-protein] reductase (n-C12:0), encoded by BDJGFDGB_03295.
- (R)-3-Hydroxydodecanoyl-[acyl-carrier protein] -> H2O + Trans-Dodec-2-enoyl-[acyl-carrier protein] in the cytosol. 3-hydroxyacyl-[acyl-carrier-protein] dehydratase (n-C12:0), encoded by BDJGFDGB_02259 or BDJGFDGB_03151.
- hydron + NADPH(4-) + Trans-Dodec-2-enoyl-[acyl-carrier protein] -> Dodecanoyl-ACP (n-C12:0ACP) + NADP(3-) in the cytosol. Enoyl-[acyl-carrier-protein] reductase (NADPH) (n-C12:0), encoded by BDJGFDGB_03489.
- Dodecanoyl-ACP (n-C12:0ACP) + (KDO)2-lipid IVA(6-) -> Acyl carrier protein + KDO(2)-lipid IV(A) with laurate in the cytosol. Endotoxin Synthesis (lauroyl transferase), encoded by BDJGFDGB_03252.
- Acyl carrier protein + ATP(4-) + octanoate -> adenosine 5'-monophosphate(2-) + Octanoyl-ACP (n-C8:0ACP) + diphosphate(3-) in the cytosol. Acyl-[acyl-carrier-protein] synthetase  (n-C8:0), encoded by BDJGFDGB_03296 and BDJGFDGB_00257.
- hydron + Malonyl-[acyl-carrier protein] + Octanoyl-ACP (n-C8:0ACP) -> 3-Oxodecanoyl-[acyl-carrier protein] + Acyl carrier protein + CO2 in the cytosol. 3-oxoacyl-[acyl-carrier-protein] synthase (n-C10:0), encoded by BDJGFDGB_04860 or BDJGFDGB_03297.
- 3-Oxodecanoyl-[acyl-carrier protein] + hydron + NADPH(4-) <-> (R)-3-Hydroxydecanoyl-[acyl-carrier protein] + NADP(3-) in the cytosol. 3-oxoacyl-[acyl-carrier-protein] reductase (n-C10:0), encoded by BDJGFDGB_03295.
- (R)-3-Hydroxydecanoyl-[acyl-carrier protein] -> H2O + Trans-Dec-2-enoyl-[acyl-carrier protein] in the cytosol. 3-hydroxyacyl-[acyl-carrier-protein] dehydratase (n-C10:0), encoded by BDJGFDGB_03151 or BDJGFDGB_02259.
- Trans-Dec-2-enoyl-[acyl-carrier protein] <-> Cis-dec-3-enoyl-[acyl-carrier protein] (n-C10:1) in the cytosol. Trans-2-decenoyl-ACP isomerase, encoded by BDJGFDGB_03151.
- Cis-dec-3-enoyl-[acyl-carrier protein] (n-C10:1) + hydron + Malonyl-[acyl-carrier protein] -> 3-oxo-cis-dodec-5-enoyl-[acyl-carrier protein] + Acyl carrier protein + CO2 in the cytosol. 3-oxoacyl-[acyl-carrier-protein] synthase (n-C12:1), encoded by BDJGFDGB_04860.
- 3-oxo-cis-dodec-5-enoyl-[acyl-carrier protein] + hydron + NADPH(4-) -> (R)-3-hydroxy-cis-dodec-5-enoyl-[acyl-carrier protein] + NADP(3-) in the cytosol. 3-oxoacyl-[acyl-carrier-protein] reductase (n-C12:1), encoded by BDJGFDGB_03295.
- (R)-3-hydroxy-cis-dodec-5-enoyl-[acyl-carrier protein] -> H2O + Trans-3-cis-5-dodecenoyl-[acyl-carrier protein] in the cytosol. 3-hydroxyacyl-[acyl-carrier-protein] dehydratase (n-C12:1), encoded by BDJGFDGB_03151 or BDJGFDGB_02259.
- hydron + NADPH(4-) + Trans-3-cis-5-dodecenoyl-[acyl-carrier protein] -> Cis-dodec-5-enoyl-[acyl-carrier protein] (n-C12:1) + NADP(3-) in the cytosol. Enoyl-[acyl-carrier-protein] reductase (NADPH) (n-C12:1), encoded by BDJGFDGB_03489.
- Cis-dodec-5-enoyl-[acyl-carrier protein] (n-C12:1) + hydron + Malonyl-[acyl-carrier protein] -> 3-oxo-cis-myristol-7-eoyl-[acyl-carrier protein] + Acyl carrier protein + CO2 in the cytosol. 3-oxoacyl-[acyl-carrier-protein] synthase (n-C14:1), encoded by BDJGFDGB_04860.
- 3-oxo-cis-myristol-7-eoyl-[acyl-carrier protein] + hydron + NADPH(4-) -> (R)-3-hydroxy-cis-myristol-7-eoyl-[acyl-carrier protein] + NADP(3-) in the cytosol. 3-oxoacyl-[acyl-carrier-protein] reductase (n-C14:1), encoded by BDJGFDGB_03295.
- (R)-3-hydroxy-cis-myristol-7-eoyl-[acyl-carrier protein] -> H2O + Trans-3-cis-7-myristoleoyl-[acyl-carrier protein] in the cytosol. 3-hydroxyacyl-[acyl-carrier-protein] dehydratase (n-C14:1), encoded by BDJGFDGB_03151 or BDJGFDGB_02259.
- hydron + NADPH(4-) + Trans-3-cis-7-myristoleoyl-[acyl-carrier protein] -> NADP(3-) + Cis-tetradec-7-enoyl-[acyl-carrier protein] (n-C14:1) in the cytosol. Enoyl-[acyl-carrier-protein] reductase (NADPH) (n-C14:1), encoded by BDJGFDGB_03489.
- sn-glycerol 3-phosphate(2-) + Cis-tetradec-7-enoyl-[acyl-carrier protein] (n-C14:1) -> 1-tetradec-7-enoyl-sn-glycerol 3-phosphate + Acyl carrier protein in the cytosol. Glycerol-3-phosphate acyltransferase (C14:1), encoded by BDJGFDGB_03296 and BDJGFDGB_01666.
- 1-tetradec-7-enoyl-sn-glycerol 3-phosphate + Cis-tetradec-7-enoyl-[acyl-carrier protein] (n-C14:1) -> Acyl carrier protein + 1,2-ditetradec-7-enoyl-sn-glycerol 3-phosphate in the cytosol. 1-tetradec-7-enoyl-sn-glycerol 3-phosphate O-acyltransferase (n-C14:1), encoded by BDJGFDGB_00489.
- Acyl carrier protein + ATP(4-) + octadecanoate -> adenosine 5'-monophosphate(2-) + Octadecanoyl-ACP (n-C18:0ACP) + diphosphate(3-) in the cytosol. Acyl-[acyl-carrier-protein] synthetase  (n-C18:0), encoded by BDJGFDGB_03296 and BDJGFDGB_00257.
- sn-glycerol 3-phosphate(2-) + Octadecanoyl-ACP (n-C18:0ACP) -> 1-stearoyl-sn-glycero-3-phosphate(2-) + Acyl carrier protein in the cytosol. Glycerol-3-phosphate acyltransferase (C18:0), encoded by BDJGFDGB_03296 and BDJGFDGB_01666.
- 1-stearoyl-sn-glycero-3-phosphate(2-) + Octadecanoyl-ACP (n-C18:0ACP) -> Acyl carrier protein + 1,2-dioctadecanoyl-sn-glycerol 3-phosphate in the cytosol. 1-octadecanoyl-sn-glycerol 3-phosphate O-acyltransferase (n-C18:0), encoded by BDJGFDGB_00489.
- Acyl carrier protein + ATP(4-) + dodecanoate -> adenosine 5'-monophosphate(2-) + Dodecanoyl-ACP (n-C12:0ACP) + diphosphate(3-) in the cytosol. Acyl-[acyl-carrier-protein] synthetase  (n-C12:0), encoded by BDJGFDGB_03296 and BDJGFDGB_00257.
- 1-lauroyl-sn-glycerol 3-phosphate(2-) + Dodecanoyl-ACP (n-C12:0ACP) -> Acyl carrier protein + 1,2-didodecanoyl-sn-glycerol 3-phosphate in the cytosol. 1-tetradecanoyl-sn-glycerol 3-phosphate O-acyltransferase (n-C12:0), encoded by BDJGFDGB_00489.
- H2O + 1,2-didodecanoyl-sn-glycerol 3-phosphate -> 1,2-dilauroyl-sn-glycerol + phosphate in the cytosol. Phosphatidate phosphatase (n-C12:0), encoded by BDJGFDGB_03476.
- 1,2-dilauroyl-sn-glycerol + ATP(4-) -> ADP(3-) + hydron + 1,2-didodecanoyl-sn-glycerol 3-phosphate in the cytosol. Diacylglycerol kinase (n-C12:0), encoded by BDJGFDGB_01667.
- CTP(4-) + hydron + 1,2-didodecanoyl-sn-glycerol 3-phosphate -> CDP-1,2-didodecanoylglycerol + diphosphate(3-) in the cytosol. CDP-diacylglycerol synthetase (n-C12:0), encoded by BDJGFDGB_03674.
- CDP-1,2-didodecanoylglycerol + sn-glycerol 3-phosphate(2-) -> cytidine 5'-monophosphate(2-) + hydron + Phosphatidylglycerophosphate (didodecanoyl, n-C12:0) in the cytosol. Phosphatidylglycerol synthase (n-C12:0), encoded by BDJGFDGB_04297.
- H2O + Phosphatidylglycerophosphate (didodecanoyl, n-C12:0) -> Phosphatidylglycerol (didodecanoyl, n-C12:0) + phosphate in the cytosol. Phosphatidylglycerol phosphate phosphatase (n-C14:0), encoded by BDJGFDGB_02567 or BDJGFDGB_03476.
- 2-Acyl-sn-glycero-3-phosphoglycerol (n-C12:0) + Phosphatidylglycerol (didodecanoyl, n-C12:0) -> Acyl phosphatidylglycerol (n-C12:0) + sn-glycero-3-phosphoglycerol(1-) in the cytosol. Lysophospholipase L2 (acyltransferase, 2-acyl-glycerophosphoglycerol, n-C12:0), encoded by BDJGFDGB_01412.
- 2-Acyl-sn-glycero-3-phosphoethanolamine (n-C12:0) + Phosphatidylglycerol (didodecanoyl, n-C12:0) -> Acyl phosphatidylglycerol (n-C12:0) + glycerophosphatidylethanolamine in the cytosol. Lysophospholipase L2 (acyltransferase, 2-acyl-glycerophosphoethanolamine, n-C12:0), encoded by BDJGFDGB_01412.
- FAD + hydron + NADH(2-) -> FADH2(2-) + NAD(1-) in the cytosol. FAD reductase, encoded by BDJGFDGB_01433.
- FADH2(2-) + 2 iron(3+) -> FAD + 2 iron(2+) + 2 hydron in the cytosol. Fe(III) reduction, encoded by BDJGFDGB_01433.
- iron(2+) + Sirohydrochlorin -> 3 hydron + siroheme(8-) in the cytosol. Sirohydrochlorin ferrochelatase, encoded by BDJGFDGB_00862.
- FMN + hydron + NADPH(4-) -> FMNH2(2-) + NADP(3-) in the cytosol. FMN reductase, encoded by BDJGFDGB_01433 or BDJGFDGB_03142 or (BDJGFDGB_00176 and BDJGFDGB_00175).
- FMNH2(2-) + isethionate + dioxygen -> FMN + (Z)-1,2-ethenediol + H2O + hydron + sulfite in the cytosol. FMNH2-dependent monooxygenase, encoded by BDJGFDGB_03140.
- FMN + H2O -> phosphate + riboflavin in the cytosol. Acid phosphatase (FMN), encoded by BDJGFDGB_01399 or BDJGFDGB_02598 or BDJGFDGB_03041.
- ATP(4-) + riboflavin -> ADP(3-) + FMN + hydron in the cytosol. Riboflavin kinase, encoded by BDJGFDGB_02089.
- FMN + hydron + NADH(2-) -> FMNH2(2-) + NAD(1-) in the cytosol. FMN reductase, encoded by BDJGFDGB_03142 or BDJGFDGB_01433.
- ethanesulfonate + FMNH2(2-) + dioxygen -> acetaldehyde + FMN + H2O + hydron + sulfite in the cytosol. FMNH2-dependent monooxygenase (ethanesulfonate), encoded by BDJGFDGB_03140.
- 2 hydron + (6R)-5,10-methylenetetrahydrofolate(2-) + NADH(2-) -> 5-Methyltetrahydrofolate + NAD(1-) in the cytosol. 5,10-methylenetetrahydrofolate reductase (NADH), encoded by BDJGFDGB_01548.
- 5-Methyltetrahydrofolate + L-homocysteine zwitterion -> hydron + L-methionine + (6S)-5,6,7,8-tetrahydrofolate(2-) in the cytosol. Methionine synthase, encoded by BDJGFDGB_01636 or BDJGFDGB_01416.
- acetyl-CoA(4-) + hydron + Malonyl-[acyl-carrier protein] -> Acetoacetyl-ACP + CO2 + coenzyme A(4-) in the cytosol. Beta-ketoacyl-ACP synthase (2), encoded by BDJGFDGB_03293.
- Acetoacetyl-ACP + hydron + NADPH(4-) <-> (3R)-3-Hydroxyacyl-[acyl-carrier protein] + NADP(3-) in the cytosol. 3-oxoacyl-[acyl-carrier-protein] reductase (n-C4:0), encoded by BDJGFDGB_03295.
- (3R)-3-Hydroxyacyl-[acyl-carrier protein] -> But-2-enoyl-[acyl-carrier protein] + H2O in the cytosol. 3-hydroxyacyl-[acyl-carrier-protein] dehydratase (n-C4:0), encoded by BDJGFDGB_03151 or BDJGFDGB_02259.
- But-2-enoyl-[acyl-carrier protein] + hydron + NADPH(4-) -> Butyryl-ACP (n-C4:0ACP) + NADP(3-) in the cytosol. Enoyl-[acyl-carrier-protein] reductase (NADPH) (n-C4:0), encoded by BDJGFDGB_03489.
- Butyryl-ACP (n-C4:0ACP) + hydron + Malonyl-[acyl-carrier protein] -> 3-Oxohexanoyl-[acyl-carrier protein] + Acyl carrier protein + CO2 in the cytosol. 3-oxoacyl-[acyl-carrier-protein] synthase (n-C6:0), encoded by BDJGFDGB_03297 or BDJGFDGB_04860.
- 3-Oxohexanoyl-[acyl-carrier protein] + hydron + NADPH(4-) <-> (R)-3-Hydroxyhexanoyl-[acyl-carrier protein] + NADP(3-) in the cytosol. 3-oxoacyl-[acyl-carrier-protein] reductase (n-C6:0), encoded by BDJGFDGB_03295.
- (R)-3-Hydroxyhexanoyl-[acyl-carrier protein] -> H2O + Trans-Hex-2-enoyl-[acyl-carrier protein] in the cytosol. 3-hydroxyacyl-[acyl-carrier-protein] dehydratase (n-C6:0), encoded by BDJGFDGB_03151 or BDJGFDGB_02259.
- hydron + NADPH(4-) + Trans-Hex-2-enoyl-[acyl-carrier protein] -> Hexanoyl-ACP (n-C6:0ACP) + NADP(3-) in the cytosol. Enoyl-[acyl-carrier-protein] reductase (NADPH) (n-C6:0), encoded by BDJGFDGB_03489.
- hydron + Hexanoyl-ACP (n-C6:0ACP) + Malonyl-[acyl-carrier protein] -> 3-Oxooctanoyl-[acyl-carrier protein] + Acyl carrier protein + CO2 in the cytosol. 3-oxoacyl-[acyl-carrier-protein] synthase (n-C8:0), encoded by BDJGFDGB_04860 or BDJGFDGB_03297.
- 3-Oxooctanoyl-[acyl-carrier protein] + hydron + NADPH(4-) <-> (R)-3-Hydroxyoctanoyl-[acyl-carrier protein] + NADP(3-) in the cytosol. 3-oxoacyl-[acyl-carrier-protein] reductase (n-C8:0), encoded by BDJGFDGB_03295.
- (R)-3-Hydroxyoctanoyl-[acyl-carrier protein] -> H2O + Trans-Oct-2-enoyl-[acyl-carrier protein] in the cytosol. 3-hydroxyacyl-[acyl-carrier-protein] dehydratase (n-C8:0), encoded by BDJGFDGB_03151 or BDJGFDGB_02259.
- hydron + NADPH(4-) + Trans-Oct-2-enoyl-[acyl-carrier protein] -> NADP(3-) + Octanoyl-ACP (n-C8:0ACP) in the cytosol. Enoyl-[acyl-carrier-protein] reductase (NADPH) (n-C8:0), encoded by BDJGFDGB_03489.
- H2O + Octanoyl-ACP (n-C8:0ACP) -> Acyl carrier protein + hydron + octanoate in the cytosol. Fatty-acyl-ACP hydrolase, encoded by BDJGFDGB_02552.
- CTP(4-) + hydron + 1,2-dihexadec-9-enoyl-sn-glycerol 3-phosphate -> CDP-1,2-dihexadec-9-enoylglycerol + diphosphate(3-) in the cytosol. CDP-diacylglycerol synthetase (n-C16:1), encoded by BDJGFDGB_02253.
- CDP-1,2-dihexadec-9-enoylglycerol + H2O -> cytidine 5'-monophosphate(2-) + 2 hydron + 1,2-dihexadec-9-enoyl-sn-glycerol 3-phosphate in the cytosol. CDP-Diacylglycerol pyrophostatase (n-C16:1), encoded by BDJGFDGB_01521.
- H2O + 1,2-dihexadec-9-enoyl-sn-glycerol 3-phosphate -> 1,2-di-palmitoleoyl-2-sn-glycerol + phosphate in the cytosol. Phosphatidate phosphatase (n-C16:1), encoded by BDJGFDGB_03476.
- 1,2-di-palmitoleoyl-2-sn-glycerol + ATP(4-) -> ADP(3-) + hydron + 1,2-dihexadec-9-enoyl-sn-glycerol 3-phosphate in the cytosol. Diacylglycerol kinase (n-C16:1), encoded by BDJGFDGB_01667.
- ADP(3-) + Glutaredoxin (reduced) -> dADP(3-) + Glutaredoxin (oxidized) + H2O in the cytosol. Ribonucleoside-diphosphate reductase (ADP) (glutaredoxin), encoded by (BDJGFDGB_00062 and BDJGFDGB_00064 and BDJGFDGB_03262) or (BDJGFDGB_00062 and BDJGFDGB_00064 and BDJGFDGB_01164) or (BDJGFDGB_03046 and BDJGFDGB_00062 and BDJGFDGB_00064) or (BDJGFDGB_00062 and BDJGFDGB_00064 and BDJGFDGB_04011).
- Glutaredoxin (oxidized) + 2 glutathionate(1-) -> Glutaredoxin (reduced) + glutathione disulfide(2-) in the cytosol. Glutaredoxin reductase, encoded by BDJGFDGB_03262 or BDJGFDGB_01164 or BDJGFDGB_04011 or BDJGFDGB_03046.
- CDP(3-) + Glutaredoxin (reduced) -> dCDP(3-) + Glutaredoxin (oxidized) + H2O in the cytosol. Ribonucleoside-diphosphate reductase (CDP) (glutaredoxin), encoded by (BDJGFDGB_03046 and BDJGFDGB_00062 and BDJGFDGB_00064) or (BDJGFDGB_00062 and BDJGFDGB_00064 and BDJGFDGB_01164) or (BDJGFDGB_00062 and BDJGFDGB_00064 and BDJGFDGB_03262) or (BDJGFDGB_00062 and BDJGFDGB_00064 and BDJGFDGB_04011).
- Glutaredoxin (reduced) + UDP(3-) -> dUDP(3-) + Glutaredoxin (oxidized) + H2O in the cytosol. Ribonucleoside-diphosphate reductase (UDP) (glutaredoxin), encoded by (BDJGFDGB_03046 and BDJGFDGB_00062 and BDJGFDGB_00064) or (BDJGFDGB_00062 and BDJGFDGB_00064 and BDJGFDGB_01164) or (BDJGFDGB_00062 and BDJGFDGB_00064 and BDJGFDGB_04011) or (BDJGFDGB_00062 and BDJGFDGB_00064 and BDJGFDGB_03262).
- Glutaredoxin (reduced) + 3'-phosphonato-5'-adenylyl sulfate(4-) -> Glutaredoxin (oxidized) + 2 hydron + adenosine 3',5'-bismonophosphate(4-) + sulfite in the cytosol. Phosphoadenylyl-sulfate reductase (glutaredoxin), encoded by (BDJGFDGB_01164 and BDJGFDGB_00174) or (BDJGFDGB_03046 and BDJGFDGB_00174) or (BDJGFDGB_03262 and BDJGFDGB_00174) or (BDJGFDGB_04011 and BDJGFDGB_00174).
- CTP(4-) + hydron + 1,2-dioctadec-11-enoyl-sn-glycerol 3-phosphate -> CDP-1,2-dioctadec-11-enoylglycerol + diphosphate(3-) in the cytosol. CDP-diacylglycerol synthetase (n-C18:1), encoded by BDJGFDGB_02253.
- CDP-1,2-dioctadec-11-enoylglycerol + H2O -> cytidine 5'-monophosphate(2-) + 2 hydron + 1,2-dioctadec-11-enoyl-sn-glycerol 3-phosphate in the cytosol. CDP-Diacylglycerol pyrophostatase (n-C18:1), encoded by BDJGFDGB_01521.
- H2O + 1,2-dioctadec-11-enoyl-sn-glycerol 3-phosphate -> 1,2-di-[(11Z)-octadecenoyl]glycerol + phosphate in the cytosol. Phosphatidate phosphatase (n-C18:1), encoded by BDJGFDGB_03476.
- 1,2-di-[(11Z)-octadecenoyl]glycerol + ATP(4-) -> ADP(3-) + hydron + 1,2-dioctadec-11-enoyl-sn-glycerol 3-phosphate in the cytosol. Diacylglycerol kinase (n-C18:1), encoded by BDJGFDGB_01667.
- hydron + NADH(2-) + Trans-3-cis-7-myristoleoyl-[acyl-carrier protein] -> NAD(1-) + Cis-tetradec-7-enoyl-[acyl-carrier protein] (n-C14:1) in the cytosol. Enoyl-[acyl-carrier-protein] reductase (NADH) (n-C14:1), encoded by BDJGFDGB_03489.
- H2O + Cis-tetradec-7-enoyl-[acyl-carrier protein] (n-C14:1) -> Acyl carrier protein + hydron + myristoleate in the cytosol. Fatty-acyl-ACP hydrolase, encoded by BDJGFDGB_02552.
- hydron + NADPH(4-) + Trans-3-cis-11-vacceoyl-[acyl-carrier protein] -> NADP(3-) + Cis-octadec-11-enoyl-[acyl-carrier protein] (n-C18:1) in the cytosol. Enoyl-[acyl-carrier-protein] reductase (NADPH) (n-C18:1), encoded by BDJGFDGB_03489.
- 3-Oxotetradecanoyl-[acyl-carrier protein] + hydron + NADPH(4-) <-> (R)-3-Hydroxytetradecanoyl-[acyl-carrier protein] + NADP(3-) in the cytosol. 3-oxoacyl-[acyl-carrier-protein] reductase (n-C14:0), encoded by BDJGFDGB_03295.
- (R)-3-Hydroxytetradecanoyl-[acyl-carrier protein] + UDP-3-O-[(3R)-3-hydroxytetradecanoyl]-alpha-D-glucosamine(1-) -> Acyl carrier protein + hydron + UDP-2,3-bis(3-hydroxytetradecanoyl)glucosamine in the cytosol. UDP-3-O-(3-hydroxymyristoyl)glucosamine acyltransferase, encoded by BDJGFDGB_02258.
- H2O + UDP-2,3-bis(3-hydroxytetradecanoyl)glucosamine -> 2 hydron + lipid X(2-) + uridine 5'-monophosphate(2-) in the cytosol. UDP-sugar hydrolase, encoded by BDJGFDGB_02681.
- CTP(4-) + hydron + 1,2-dimyrsitoylphosphatidate(2-) -> CDP-1,2-ditetradecanoylglycerol + diphosphate(3-) in the cytosol. CDP-diacylglycerol synthetase (n-C14:0), encoded by BDJGFDGB_02253.
- CDP-1,2-ditetradecanoylglycerol + L-serine -> cytidine 5'-monophosphate(2-) + hydron + Phosphatidylserine (ditetradecanoyl, n-C14:0) in the cytosol. Phosphatidylserine syntase (n-C14:0), encoded by BDJGFDGB_05142.
- hydron + Phosphatidylserine (ditetradecanoyl, n-C14:0) -> CO2 + Phosphatidylethanolamine (ditetradecanoyl, n-C14:0) in the cytosol. Phosphatidylserine decarboxylase (n-C14:0), encoded by BDJGFDGB_01799.
- CTP(4-) + hydron + 1,2-dioctadecanoyl-sn-glycerol 3-phosphate -> CDP-1,2-dioctadecanoylglycerol + diphosphate(3-) in the cytosol. CDP-diacylglycerol synthetase (n-C18:0), encoded by BDJGFDGB_02253.
- CDP-1,2-dioctadecanoylglycerol + sn-glycerol 3-phosphate(2-) -> cytidine 5'-monophosphate(2-) + hydron + Phosphatidylglycerophosphate (dioctadecanoyl, n-C18:0) in the cytosol. Phosphatidylglycerol synthase (n-C18:0), encoded by BDJGFDGB_04297.
- H2O + Phosphatidylglycerophosphate (dioctadecanoyl, n-C18:0) -> Phosphatidylglycerol (dioctadecanoyl, n-C18:0) + phosphate in the cytosol. Phosphatidylglycerol phosphate phosphatase (n-C18:0), encoded by BDJGFDGB_02567 or BDJGFDGB_03476.
- 2-Acyl-sn-glycero-3-phosphoglycerol (n-C18:0) + Phosphatidylglycerol (dioctadecanoyl, n-C18:0) -> Acyl phosphatidylglycerol (n-C18:0) + sn-glycero-3-phosphoglycerol(1-) in the cytosol. Lysophospholipase L2 (acyltransferase, 2-acyl-glycerophosphoglycerol, n-C18:0), encoded by BDJGFDGB_01412.
- 2-octadecanoyl-sn-glycero-3-phosphoethanolamine + Phosphatidylglycerol (dioctadecanoyl, n-C18:0) -> Acyl phosphatidylglycerol (n-C18:0) + glycerophosphatidylethanolamine in the cytosol. Lysophospholipase L2 (acyltransferase, 2-acyl-glycerophosphoethanolamine, n-C18:0), encoded by BDJGFDGB_01412.
- CTP(4-) + hydron + 1,2-ditetradec-7-enoyl-sn-glycerol 3-phosphate -> CDP-1,2-ditetradec-7-enoylglycerol + diphosphate(3-) in the cytosol. CDP-diacylglycerol synthetase (n-C14:1), encoded by BDJGFDGB_02253.
- CDP-1,2-ditetradec-7-enoylglycerol + H2O -> cytidine 5'-monophosphate(2-) + 2 hydron + 1,2-ditetradec-7-enoyl-sn-glycerol 3-phosphate in the cytosol. CDP-Diacylglycerol pyrophostatase (n-C14:1), encoded by BDJGFDGB_01521.
- H2O + 1,2-ditetradec-7-enoyl-sn-glycerol 3-phosphate -> 1,2-di-(7Z-tetradecenoyl)-sn-glycerol + phosphate in the cytosol. Phosphatidate phosphatase (n-C14:1), encoded by BDJGFDGB_03476.
- 1,2-di-(7Z-tetradecenoyl)-sn-glycerol + ATP(4-) -> ADP(3-) + hydron + 1,2-ditetradec-7-enoyl-sn-glycerol 3-phosphate in the cytosol. Diacylglycerol kinase (n-C14:1), encoded by BDJGFDGB_01667.
- hydron + NADH(2-) + Trans-octadec-2-enoyl-[acyl-carrier protein] -> NAD(1-) + Octadecanoyl-ACP (n-C18:0ACP) in the cytosol. Enoyl-[acyl-carrier-protein] reductase (NADH) (n-C18:0), encoded by BDJGFDGB_03489.
- hydron + Octadecanoyl-ACP (n-C18:0ACP) + phosphate -> Acyl carrier protein + Octadecanoyl-phosphate (n-C18:0) in the cytosol. Acyl-(acyl carrier protein):phosphate acyltransferase (C18:0), encoded by BDJGFDGB_03296 and BDJGFDGB_03292.